EMBL GEMs Streptococcus mutans UA159: Anaplerotic Reactions
Organism: Streptococcus mutans UA159
4 reactions and 5 genes.
The model file names no subsystems; reactions are grouped by the subsystem or pathway that their identifiers have in BiGG, VMH, KEGG or MetaCyc, so a group may be only a fragment of its pathway.

reaction | equation | compartment | EC | gene rule | PMID
Malic enzyme (NAD) | L-Malate + NAD+ -> CO2 + NADH + Pyruvate | cytosol | 1.1.1.39 | NP_720610.1 | -
Inorganic diphosphatase | H2O + Diphosphate -> H+ + 2 Phosphate | cytosol | 3.6.1.1 | NP_721898.1 or NP_722018.1 | -
Phosphoenolpyruvate carboxylase | CO2 + H2O + Phosphoenolpyruvate -> H+ + Oxaloacetate + Phosphate | cytosol | 4.1.1.31 | NP_721135.1 | -
Phosphoenolpyruvate carboxykinase | ATP + Oxaloacetate -> ADP + CO2 + Phosphoenolpyruvate | cytosol | 4.1.1.49 | NP_721749.1 | -